One subsystem of Klebsiella_variicola_Metacyc (JunGeng/Microbiota-D3), a genome-scale metabolic model of Klebsiella variicola: 6 reactions and 6 genes.

1. glutamate-1-semialdehyde aminotransferase;glutamate-1-semialdehyde 2,1-aminomutase, EC 5.4.3.8
   (S)-4-amino-5-oxopentanoate → 5-aminolevulinate  (system)
   Genes: WP_022065539.1

2. porphobilinogen synthase, EC 4.2.1.24
   2 5-aminolevulinate → porphobilinogen + H+ + 2 H2O  (system)
   Genes: WP_002890201.1

3. porphobilinogen deaminase;hydroxymethylbilane synthase, EC 2.5.1.61
   4 porphobilinogen + H2O → 4 ammonium + preuroporphyrinogen  (system)
   Genes: WP_008807953.1

4. uroporphyrinogen III synthase;uroporphyrinogen III cosynthetase;uroporphyrinogen-III synthase, EC 4.2.1.75
   preuroporphyrinogen → uroporphyrinogen-III + H2O  (system)
   Genes: WP_022065882.1

5. glutamatemdashtRNA ligase;glutamyl-tRNAGlu synthetase, EC 6.1.1.17
   ATP + L-glutamate + GLT-tRNAs → AMP + Charged-GLT-tRNAs + diphosphate  (system)
   Genes: WP_008803881.1

6. glutamyl-tRNA reductase, EC 1.2.1.70
   Charged-GLT-tRNAs + NADPH + H+ → GLT-tRNAs + (S)-4-amino-5-oxopentanoate + NADP+  (system)
   Genes: WP_012541339.1

Genes: WP_022065539.1, WP_008803881.1, WP_012541339.1, WP_022065882.1, WP_002890201.1, WP_008807953.1

Subsystem: tetrapyrrole biosynthesis I (from glutamate)